Biosynthesis of unsaturated fatty acids in Lachancea thermotolerans (strain ATCC 56472 / CBS 6340 / NRRL Y-8284)
Subsystem of Path2Models BMID000000140749, a genome-scale metabolic model of Lachancea thermotolerans (strain ATCC 56472 / CBS 6340 / NRRL Y-8284). It holds 13 reactions and 10 genes.
The model assigns no subsystems; reactions are grouped by the KEGG pathway of their KEGG reaction, so a group may be only a fragment of its pathway. Arrows are two-way because the pipeline did not curate directions.

reaction | equation | compartment | EC | gene rule | PMID
R07950 | FAD + (6Z,9Z,12Z,15Z,18Z)-Tetracosapentaenoyl-CoA <=> FADH2 + (2E,6Z,9Z,12Z,15Z,18Z)-Tetracosahexa-2,6,9,12,15,18-enoyl-CoA | intracellular | 1.3.3.6 | POX1 | -
R07758 | H(+) + malonyl-CoA(5-) + palmitoyl-CoA <=> CoA + CO(2) + 3-oxooctadecanoyl-CoA(4-) | intracellular | 2.3.1.199 | ELO3 or KLTH0F03740g | -
R07759 | H(+) + 3-oxooctadecanoyl-CoA(4-) + NADPH <=> 3-hydroxyoctadecanoyl-CoA(4-) + NADP(+) | intracellular | 1.1.1.-, 1.1.1.211, 1.1.1.330 | IFA38 | -
R07760 | H2O + trans-2-octadecenoyl-CoA(4-) <=> 3-hydroxyoctadecanoyl-CoA(4-) | intracellular | 4.2.1.-, 4.2.1.134, 4.2.1.17, 4.2.1.74 | PHS1 | -
R07763 | H(+) + 3-Oxostearoyl-[acp] + NADPH <=> 3-Hydroxyoctadecanoyl-[acp] + NADP(+) | intracellular | 1.1.1.100 | IFA38 | -
R07764 | H2O + (2E)-Octadecenoyl-[acp] <=> 3-Hydroxyoctadecanoyl-[acp] | intracellular | 4.2.1.134 | PHS1 | -
R07761 | H(+) + NADPH + trans-2-octadecenoyl-CoA(4-) <=> stearoyl-CoA(4-) + NADP(+) | intracellular | 1.3.1.-, 1.3.1.38 | TSC13 | -
steroyl-CoA,hydrogen-donor:oxygen oxidoreductase | 2 H(+) + 2 ferrocytochrome b5 + stearoyl-CoA(4-) + dioxygen <=> 2 ferricytochrome b5 + 2 H2O + oleoyl-CoA(4-) | intracellular | 1.14.19.1 | OLE1 | -
R07762 | CO(2) + 3-Oxostearoyl-[acp] + holo-[acyl-carrier protein] <=> carboxyacetyl-[acyl-carrier protein] + palmitoyl-[acyl-carrier protein] | intracellular | 2.3.1.179, 2.3.1.199, 2.3.1.41 | CEM1 or ELO3 or KLTH0F03740g | -
R07765 | H(+) + NADH(2-) + (2E)-Octadecenoyl-[acp] <=> Octadecanoyl-[acyl-carrier protein] + NAD(+) | intracellular | 1.3.1.93 | TSC13 | -
Acyl-[acyl-carrier-protein],hydrogen-donor:oxygen oxidoreductase | Oleoyl-[acyl-carrier protein] + 2 H2O + an oxidized electron acceptor <=> Octadecanoyl-[acyl-carrier protein] + AH2 + dioxygen | intracellular | 1.14.19.2 | OLE1 | -
R07934 | FAD + (6Z,9Z,12Z,15Z,18Z,21Z)-Tetracosahexaenoyl-CoA <=> FADH2 + (2E,6Z,9Z,12Z,15Z,18Z,21Z)-Tetracosahepta-2,6,9,12,15,18,21-enoyl- CoA | intracellular | 1.3.3.6 | POX1 | -
Palmitoyl-CoA hydrolase | H2O + palmitoyl-CoA <=> H(+) + palmitate + CoA | intracellular | 3.1.2.2, 3.1.2.22 | KLTH0E13926g or FAA2 | -

Genes: CEM1, ELO3, KLTH0F03740g, POX1, IFA38, PHS1, TSC13, OLE1, KLTH0E13926g, FAA2